AGORA2 Escherichia coli P0305260 1: Inositol phosphate metabolism
Organism: Escherichia coli P0305260 1
3 reactions and 1 gene.

1. Myo-Inositol 1-Phosphatase, EC 3.1.3.25
   Water + 1D-myo-inositol 1-phosphate(2-) => myo-inositol + hydrogenphosphate  (cytosol)
   Genes: ECP03052601_RS13310

2. Myo-Inositol 3-Phosphatase, EC 3.1.3.25
   Water + 1D-myo-inositol 3-phosphate(2-) => myo-inositol + hydrogenphosphate  (cytosol)
   Genes: ECP03052601_RS13310

3. Myo-Inositol 4-Phosphatase, EC 3.1.3.25
   Water + 1D-myo-inositol 4-phosphate(2-) => myo-inositol + hydrogenphosphate  (cytosol)
   Genes: ECP03052601_RS13310